chorismate biosynthesis from 3-dehydroquinate in an organism or community that the file does not name
Subsystem of AC (cumbof/muODE), a genome-scale metabolic model of an organism or community that the file does not name. It holds 6 reactions and 6 genes.

- ATP + Shikimate -> H+ + ADP + 3-phosphoshikimate in the cytosol. ATP:shikimate 3-phosphotransferase (EC 2.7.1.71), no gene assigned.
- Phosphoenolpyruvate + 3-phosphoshikimate <-> Phosphate + 5-O--1-Carboxyvinyl-3-phosphoshikimate in the cytosol. Phosphoenolpyruvate:3-phosphoshikimate 5-O-(1-carboxyvinyl)-transferase (EC 2.5.1.19), encoded by CP102254_1_1154.
- 5-O--1-Carboxyvinyl-3-phosphoshikimate -> Phosphate + Chorismate in the cytosol. 5-O-(1-Carboxyvinyl)-3-phosphoshikimate phosphate-lyase (chorismate-forming) (EC 4.2.3.5), encoded by CP102254_1_957.
- NADP + Shikimate <-> H+ + NADPH + 3-Dehydroshikimate in the cytosol. Shikimate:NADP+ 3-oxidoreductase (EC 1.1.1.25), encoded by CP102254_1_1384 or CP102254_1_1513 or CP102254_1_1519.
- NADP + Shikimate <-> H+ + NADPH + 5-Dehydroshikimate in the cytosol. Shikimate:NADP+ 5-oxidoreductase (EC 1.1.1.25), encoded by CP102254_1_1384 or CP102254_1_1513 or CP102254_1_1519.
- 5-Dehydroquinate -> H2O + 3-Dehydroshikimate in the cytosol. 3-Dehydroquinate hydro-lyase (EC 4.2.1.10), encoded by CP102254_1_1515.

Genes: CP102254_1_957, CP102254_1_1384, CP102254_1_1513, CP102254_1_1519, CP102254_1_1515, CP102254_1_1154